Calvin-Benson-Bassham cycle in an organism or community that the file does not name
Subsystem of Pelethenecus_faecipullorum_corn_gapFilled_adapted (ParkinsonLab/Chicken_microbiome), a genome-scale metabolic model of an organism or community that the file does not name. It holds 20 reactions and 5 genes.

reaction | equation | compartment | EC | gene rule | PMID
rxn00786_c0: D-fructose-1,6-bisphosphate D-glyceraldehyde-3-phosphate-lyase (glycerone-phosphate-forming) | D-fructose-1,6-bisphosphate <=> Glycerone-phosphate + Glyceraldehyde3-phosphate | cytosol | 4.1.2.13, 4.1.2.7 | k141_119_49714_50577 | -
rxn00747_c0: D-glyceraldehyde-3-phosphate aldose-ketose-isomerase | Glyceraldehyde3-phosphate <=> Glycerone-phosphate | cytosol | 5.3.1.1 | k141_85_35147_35881 | -
rxn01334_c0: Sedoheptulose 1,7-bisphosphate D-glyceraldehyde-3-phosphate-lyase | Sedoheptulose 1,7-bisphosphate <=> Glycerone-phosphate + D-Erythrose4-phosphate | cytosol | 4.1.2.13, 4.1.2.7 | k141_119_49714_50577 | -
rxn01870_c0: D-Fructose 1-phosphate D-glyceraldehyde-3-phosphate-lyase | D-fructose-1-phosphate <=> Glycerone-phosphate + D-Glyceraldehyde | cytosol | 4.1.2.13, 4.1.2.7 | k141_119_49714_50577 | -
rxn15116_c0: beta-D-fructose-1,6-bisphosphate D-glyceraldehyde-3-phosphate-lyase (glycerone-phosphate-forming) | 1,6-di-O-phosphonato-beta-D-fructofuranose <=> Glycerone-phosphate + Glyceraldehyde3-phosphate | cytosol | 4.1.2.13, 4.1.2.7 | k141_119_49714_50577 | -
rxn00785_c0: D-Fructose 6-phosphate:D-glyceraldehyde-3-phosphate glycolaldehyde transferase | D-fructose-6-phosphate + Glyceraldehyde3-phosphate <=> D-Xylulose5-phosphate + D-Erythrose4-phosphate | cytosol | 2.2.1.1 | k141_50_5795_3837 | -
rxn01116_c0: D-Ribulose-5-phosphate 3-epimerase | D-Ribulose5-phosphate <=> D-Xylulose5-phosphate | cytosol | 5.1.3.1 | - | -
rxn01200_c0: Sedoheptulose-7-phosphate:D-glyceraldehyde-3-phosphate glycolaldehyde transferase | Glyceraldehyde3-phosphate + Sedoheptulose7-phosphate <=> ribose-5-phosphate + D-Xylulose5-phosphate | cytosol | 2.2.1.1 | k141_50_5795_3837 | -
rxn00777_c0: D-ribose-5-phosphate aldose-ketose-isomerase | ribose-5-phosphate <=> D-Ribulose5-phosphate | cytosol | 5.3.1.6 | - | -
rxn15114_c0: D-ribose-5-phosphate aldose-ketose-isomerase | alpha-D-Ribose 5-phosphate <=> D-Ribulose5-phosphate | cytosol | 5.3.1.6 | - | -
rxn04443_c0: sedoheptulose-7-phosphate:D-glyceraldehyde-3-phosphate glycolaldehydetransferase | ribose-5-phosphate + Aminofructose 6-phosphate <=> Sedoheptulose7-phosphate + Iminoerythrose 4-phosphate | cytosol | 2.2.1.1 | k141_50_5795_3837 | -
rxn04678_c0: D-Sedoheptulose-7-phosphate:thiamin diphosphate glycolaldehydetransferase | Sedoheptulose7-phosphate + TPP <=> ribose-5-phosphate + 2-(1,2-Dihydroxyethyl)-TPP | cytosol | 2.2.1.1 | k141_50_5795_3837 | -
rxn04676_c0: D-xylulose-5-phosphate:thiamin diphosphate glycolaldehydetransferase | D-Xylulose5-phosphate + TPP <=> Glyceraldehyde3-phosphate + 2-(1,2-Dihydroxyethyl)-TPP | cytosol | 2.2.1.1 | k141_50_5795_3837 | -
rxn15228_c0: Sedoheptulose-7-phosphate:D-glyceraldehyde-3-phosphate glycolaldehyde transferase | Glyceraldehyde3-phosphate + Sedoheptulose7-phosphate <=> D-Xylulose5-phosphate + alpha-D-Ribose 5-phosphate | cytosol | 2.2.1.1 | k141_50_5795_3837 | -
rxn15271_c0: beta-D-Fructose 6-phosphate:D-glyceraldehyde-3-phosphate glycolaldehyde transferase | Glyceraldehyde3-phosphate + 6-O-phosphonato-beta-D-fructofuranose <=> D-Xylulose5-phosphate + D-Erythrose4-phosphate | cytosol | 2.2.1.1 | k141_50_5795_3837 | -
rxn15630_c0: sedoheptulose-7-phosphate:D-glyceraldehyde-3-phosphate glycolaldehydetransferase | Aminofructose 6-phosphate + alpha-D-Ribose 5-phosphate <=> Sedoheptulose7-phosphate + Iminoerythrose 4-phosphate | cytosol | 2.2.1.1 | k141_50_5795_3837 | -
rxn15640_c0: D-Sedoheptulose-7-phosphate:thiamin diphosphate glycolaldehydetransferase | Sedoheptulose7-phosphate + TPP <=> 2-(1,2-Dihydroxyethyl)-TPP + alpha-D-Ribose 5-phosphate | cytosol | 2.2.1.1 | k141_50_5795_3837 | -
rxn01100_c0: ATP:3-phospho-D-glycerate 1-phosphotransferase | ATP + 3-Phosphoglycerate <=> ADP + 1,3-Bisphospho-D-glycerate | cytosol | 2.7.2.3 | k141_85_33665_34846 | -
rxn00782_c0: D-Glyceraldehyde-3-phosphate:NADP+ oxidoreductase(phosphorylating) | H+ + NADPH + 1,3-Bisphospho-D-glycerate => Phosphate + NADP + Glyceraldehyde3-phosphate | cytosol | 1.2.1.13 | k141_123_76770_75745 | -
rxn33862_c0: Ribulose Phosphate 3 Epimerase | L-ribulose-5-phosphate <=> L-Xylulose 5-phosphate | cytosol | 5.1.3.1 | - | -